Fructose and mannose metabolism in an organism or community that the file does not name
Subsystem of Ruminiclostridium_6 (cgj-tang/MAMBO_MCMC_run), a genome-scale metabolic model of an organism or community that the file does not name. It holds 6 reactions and 6 genes.
The model file names no subsystems; reactions are grouped by the subsystem or pathway that their identifiers have in BiGG, VMH, KEGG or MetaCyc, so a group may be only a fragment of its pathway.

1. D-Fructose 1-phosphate D-glyceraldehyde-3-phosphate-lyase (rxn01870_c0), EC 4.1.2.13
   D-fructose-1-phosphate <-> Glycerone-phosphate + D-Glyceraldehyde  (cytosol_0)
   Genes: kb|g.2148.peg.2512

2. D-Glucitol:NAD+ 2-oxidoreductase (rxn00634_c0), EC 1.1.1.124, 1.1.1.138, 1.1.1.14
   NAD + Sorbitol <-> NADH + H+ + D-Fructose  (cytosol_0)
   Genes: kb|g.2148.peg.13

3. L-Fucose ketol-isomerase (rxn02263_c0), EC 5.3.1.25, 5.3.1.3
   L-Fucose <-> L-Fuculose  (cytosol_0)
   Genes: (kb|g.2148.peg.951) or (kb|g.2148.peg.1849)

4. ATP:L-fuculose 1-phosphotransferase (rxn02319_c0), EC 2.7.1.51
   ATP + L-Fuculose <-> ADP + L-Fuculose1-phosphate  (cytosol_0)
   Genes: kb|g.2148.peg.366

5. D-Mannose 6-phosphate 1,6-phosphomutase (rxn01329_c0), EC 5.4.2.8
   D-mannose-6-phosphate <-> D-Mannose1-phosphate  (cytosol_0)
   Genes: kb|g.2148.peg.411

6. GTP:alpha-D-mannose-1-phosphate guanylyltransferase (rxn00641_c0), EC 2.7.7.13
   GTP + D-Mannose1-phosphate <-> PPi + GDP-mannose  (cytosol_0)
   Genes: kb|g.2148.peg.411